Path2Models BMID000000141067: Aminobenzoate degradation
Organism: Actinoplanes missouriensis (strain ATCC 14538 / DSM 43046 / CBS 188.64 / JCM 3121 / NCIMB 12654 / NBRC 102363 / 431)
13 reactions and 13 genes.
The model assigns no subsystems; reactions are grouped by the KEGG pathway of their KEGG reaction, so a group may be only a fragment of its pathway. Arrows are two-way because the pipeline did not curate directions.

1. (S)-3-Hydroxybutanoyl-CoA hydro-lyase (MNXR1863_i), EC 4.2.1.-, 4.2.1.116, 4.2.1.17, 4.2.1.55
   H2O + crotonoyl-CoA(4-) <=> (S)-3-hydroxybutanoyl-CoA(4-)  (intracellular)
   Genes: AMIS_19260 or AMIS_19440 or AMIS_21700 or AMIS_39540 or AMIS_43190 or AMIS_60620

2. Protocatechuate:oxygen 4,5-oxidoreductase (decyclizing) (MNXR56771_i), EC 1.13.11.8
   H(+) + 4-Carboxy-2-hydroxymuconate semialdehyde <=> 3,4-dihydroxybenzoate + dioxygen  (intracellular)
   Genes: AMIS_45820

3. Anthranilate,NADH:oxygen oxidoreductase (1,2-hydroxylating, deaminating, decarboxylating) (MNXR6101_i), EC 1.14.12.1
   3 H(+) + NADH(2-) + anthranilate + dioxygen <=> CO(2) + NH4(+) + catechol + NAD(+)  (intracellular)
   Genes: AMIS_16280

4. Anthranilate,NADPH:oxygen oxidoreductase (1,2-hydroxylating, deaminating, decarboxylating) (MNXR5836_i), EC 1.14.12.1
   3 H(+) + anthranilate + dioxygen + NADPH <=> CO(2) + NH4(+) + catechol + NADP(+)  (intracellular)
   Genes: AMIS_16280

5. 4-Hydroxybenzaldehyde:NADP+ oxidoreductase (MNXR10055_i), EC 1.2.1.-, 1.2.1.64, 1.2.1.7
   H2O + NADP(+) + 4-hydroxybenzaldehyde <=> 2 H(+) + 4-hydroxybenzoate + NADPH  (intracellular)
   Genes: AMIS_56140

6. 4-hydroxybenzaldehyde:NAD+ oxidoreductase (MNXR5337_i), EC 1.17.1.4, 1.2.1.28, 1.2.1.64, 1.2.1.67
   H2O + 4-hydroxybenzaldehyde + NAD(+) <=> 2 H(+) + NADH(2-) + 4-hydroxybenzoate  (intracellular)
   Genes: AMIS_56140

7. Benzaldehyde:NAD+ oxidoreductase (MNXR988_i), EC 1.17.1.4, 1.2.1.21, 1.2.1.24, 1.2.1.28, 1.2.1.29, 1.2.1.3, 1.2.1.36, 1.2.1.39, 1.2.1.5, 1.2.1.64, 1.5.1.12
   H2O + benzaldehyde + NAD(+) <=> 2 H(+) + NADH(2-) + benzoate  (intracellular)
   Genes: AMIS_56140

8. Acylamide aminohydrolase (MNXR9831_i), EC 3.5.1.13, 3.5.1.4, 3.5.5.1
   H2O + benzamide <=> NH4(+) + benzoate  (intracellular)
   Genes: AMIS_56550 or AMIS_8000

9. benzaldehyde:NADP+ oxidoreductase (MNXR6971_i), EC 1.2.1.28, 1.2.1.5, 1.2.1.7
   H2O + benzaldehyde + NADP(+) <=> 2 H(+) + benzoate + NADPH  (intracellular)
   Genes: AMIS_56140

10. 3-O-Methylgallate:oxygen 4,5-oxidoreductase (decyclizing) (MNXR15623_i), EC 1.13.11.-, 1.13.11.8
   H(+) + 2-oxo-2H-pyran-4,6-dicarboxylate + methanol <=> 3-O-methylgallate + dioxygen  (intracellular)
   Genes: AMIS_45820

11. 3-O-methylgallate:oxygen 3,4-oxidoreductase (decyclizing) (MNXR18741_i), EC 1.13.11.-, 1.13.11.8
   H(+) + 4-carboxy-2-hydroxy-6-methoxy-6-oxohexa-2,4-dienoate <=> 3-O-methylgallate + dioxygen  (intracellular)
   Genes: AMIS_45820

12. Gallate:oxygen 4,5-oxidoreductase (decyclizing) (MNXR18942_i), EC 1.13.11.57, 1.13.11.8
   2 H(+) + (1E)-4-oxobut-1-ene-1,2,4-tricarboxylate <=> dioxygen + gallate  (intracellular)
   Genes: AMIS_45820

13. 4-Nitrophenyl phosphate phosphohydrolase (MNXR6332_i), EC 3.1.3.1, 3.1.3.2, 3.1.3.41
   H2O + 4-nitrophenyl phosphate <=> H(+) + 4-nitrophenolate + phosphate  (intracellular)
   Genes: AMIS_59470 or AMIS_80630